Pathway: Biosynthesis of cofactors - Heliomicrobium modesticaldum
KEGG pathway hmo01240
Organism: Heliomicrobium modesticaldum (Prokaryotes > Bacteria > Clostridia > Heliomicrobium)
Genes are placed on KEGG's reference pathway by orthology. The organism may not use every step.
Class: Pathway map

## Pyrimidine ribonucleotide biosynthesis, UMP => UDP/UTP,CDP/CTP (module M00052, complete in this genome)
1) UMP <=> UDP. ATP + UMP <=> ADP + UDP (R00158, EC 2.7.4.22). Catalysed by uridylate kinase: pyrH (HM1_2258).
2) UDP <=> UTP. ATP + UDP <=> ADP + UTP (R00156, EC 2.7.4.6). Catalysed by nucleoside-diphosphate kinase: ndk (HM1_0677).
3) UTP => CTP. ATP + UTP + Ammonia <=> ADP + Orthophosphate + CTP (R00571, EC 6.3.4.2). Catalysed by CTP synthase: pyrG (HM1_1068). Alternatively: ATP + UTP + L-Glutamine + H2O <=> ADP + Orthophosphate + CTP + L-Glutamate (R00573, EC 6.3.4.2). Catalysed by CTP synthase: pyrG.
4) CTP <=> CDP. ATP + CDP <=> ADP + CTP (R00570, EC 2.7.4.6). Catalysed by nucleoside-diphosphate kinase: ndk.

## NAD biosynthesis, aspartate => quinolinate => NAD (module M00115, complete in this genome)
1) L-Aspartate => Iminoaspartate. L-Aspartate + Oxygen <=> Iminoaspartate + Hydrogen peroxide (R00481, EC 1.4.3.16). Catalysed by L-aspartate oxidase: nadB (HM1_0665).
2) Iminoaspartate => Quinolinate. Quinolinate + 2 H2O + Orthophosphate <=> Iminoaspartate + Glycerone phosphate (R04292, EC 2.5.1.72). Catalysed by quinolinate synthase: nadA (HM1_0666).
3) Quinolinate => Nicotinate D-ribonucleotide. Nicotinate D-ribonucleotide + Diphosphate + CO2 <=> Quinolinate + 5-Phospho-alpha-D-ribose 1-diphosphate (R03348, EC 2.4.2.19). Catalysed by nicotinate-nucleotide pyrophosphorylase (carboxylating): nadC (HM1_0664).
4) Nicotinate D-ribonucleotide => Deamino-NAD+. ATP + Nicotinate D-ribonucleotide <=> Diphosphate + Deamino-NAD+ (R03005, EC 2.7.7.18). Catalysed by nicotinate-nucleotide adenylyltransferase: nadD (HM1_2701).
5) Deamino-NAD+ => NAD+. ATP + Deamino-NAD+ + L-Glutamine + H2O <=> AMP + Diphosphate + NAD+ + L-Glutamate (R00257, EC 6.3.5.1). Catalysed by NAD+ synthase (glutamine-hydrolysing): HM1_2802.

## Pantothenate biosynthesis, valine/L-aspartate => pantothenate (module M00119, complete in this genome)
1) L-Valine <=> 3-Methyl-2-oxobutanoic acid. L-Valine + 2-Oxoglutarate <=> 3-Methyl-2-oxobutanoic acid + L-Glutamate (R01214, EC 2.6.1.42). Catalysed by branched-chain amino acid aminotransferase: ilvE (HM1_1510), ilvE (HM1_2487).
2) 3-Methyl-2-oxobutanoic acid => 2-Dehydropantoate. 5,10-Methylenetetrahydrofolate + 3-Methyl-2-oxobutanoic acid + H2O <=> Tetrahydrofolate + 2-Dehydropantoate (R01226, EC 2.1.2.11). Catalysed by 3-methyl-2-oxobutanoate hydroxymethyltransferase: panB (HM1_2754).
3) 2-Dehydropantoate => (R)-Pantoate. (R)-Pantoate + NADP+ <=> 2-Dehydropantoate + NADPH + H+ (R02472, EC 1.1.1.169). Catalysed by 2-dehydropantoate 2-reductase: panE (HM1_2755), panE (HM1_3023).
4) New starting compound: L-Aspartate => beta-Alanine. L-Aspartate <=> beta-Alanine + CO2 (R00489, EC 4.1.1.11). Catalysed by aspartate 1-decarboxylase: panD (HM1_0667).
5) (R)-Pantoate + beta-Alanine => Pantothenate. ATP + (R)-Pantoate + beta-Alanine <=> AMP + Diphosphate + Pantothenate (R02473, EC 6.3.2.1). Catalysed by pantoate--beta-alanine ligase: panC (HM1_0668).

## Coenzyme A biosynthesis, pantothenate => CoA (module M00120, complete in this genome)
1) Pantothenate => D-4'-Phosphopantothenate. ATP + Pantothenate <=> ADP + D-4'-Phosphopantothenate (R03018, EC 2.7.1.33). Catalysed by type III pantothenate kinase: HM1_0351, HM1_0662.
2) D-4'-Phosphopantothenate => (R)-4'-Phosphopantothenoyl-L-cysteine. CTP + D-4'-Phosphopantothenate + L-Cysteine <=> CMP + Diphosphate + (R)-4'-Phosphopantothenoyl-L-cysteine (R04231, EC 6.3.2.5). Catalysed by phosphopantothenoylcysteine decarboxylase / phosphopantothenate---cysteine ligase: coaBC (HM1_2129).
3) (R)-4'-Phosphopantothenoyl-L-cysteine => Pantetheine 4'-phosphate. (R)-4'-Phosphopantothenoyl-L-cysteine <=> Pantetheine 4'-phosphate + CO2 (R03269, EC 4.1.1.36). Catalysed by phosphopantothenoylcysteine decarboxylase / phosphopantothenate---cysteine ligase: coaBC.
4) Pantetheine 4'-phosphate => Dephospho-CoA. ATP + Pantetheine 4'-phosphate <=> Diphosphate + Dephospho-CoA (R03035, EC 2.7.7.3). Catalysed by pantetheine-phosphate adenylyltransferase: coaD (HM1_2154).
5) Dephospho-CoA => CoA. ATP + Dephospho-CoA <=> ADP + CoA (R00130, EC 2.7.1.24). Catalysed by dephospho-CoA kinase: coaE (HM1_1752).

## Adenine ribonucleotide biosynthesis, IMP => ADP,ATP (module M00049, complete in this genome)
1) IMP => N6-(1,2-Dicarboxyethyl)-AMP. GTP + IMP + L-Aspartate <=> GDP + Orthophosphate + N6-(1,2-Dicarboxyethyl)-AMP (R01135, EC 6.3.4.4). Catalysed by adenylosuccinate synthase: purA (HM1_0977).
2) N6-(1,2-Dicarboxyethyl)-AMP => AMP. N6-(1,2-Dicarboxyethyl)-AMP <=> Fumarate + AMP (R01083, EC 4.3.2.2). Catalysed by adenylosuccinate lyase: purB (HM1_3112).
3) AMP => ADP. ATP + AMP <=> 2 ADP (R00127, EC 2.7.4.3). Catalysed by adenylate kinase: adk (HM1_1399).
4) ADP => ATP. ATP + NDP <=> ADP + Nucleoside triphosphate (R00331, EC 2.7.4.6). Catalysed by nucleoside-diphosphate kinase: ndk.

## C1-unit interconversion, prokaryotes (module M00140, complete in this genome)
1) Tetrahydrofolate => 5,10-Methylenetetrahydrofolate. 5,10-Methylenetetrahydrofolate + Glycine + H2O <=> Tetrahydrofolate + L-Serine (R00945, EC 2.1.2.1). Catalysed by glycine hydroxymethyltransferase: glyA (HM1_1090).
2) 5,10-Methylenetetrahydrofolate <=> 5,10-Methenyltetrahydrofolate. 5,10-Methylenetetrahydrofolate + NADP+ <=> 5,10-Methenyltetrahydrofolate + NADPH (R01220, EC 1.5.1.5). Catalysed by methylenetetrahydrofolate dehydrogenase (NADP+) / methenyltetrahydrofolate cyclohydrolase: folD (HM1_1888).
3) 5,10-Methenyltetrahydrofolate <=> 10-Formyltetrahydrofolate. 5,10-Methenyltetrahydrofolate + H2O <=> 10-Formyltetrahydrofolate + H+ (R01655, EC 3.5.4.9). Catalysed by methylenetetrahydrofolate dehydrogenase (NADP+) / methenyltetrahydrofolate cyclohydrolase: folD; methenyltetrahydrofolate cyclohydrolase: HM1_1889.
4) 10-Formyltetrahydrofolate => Tetrahydrofolate. Tetrahydrofolate + Formate + ATP <=> ADP + Orthophosphate + 10-Formyltetrahydrofolate (R00943, EC 6.3.4.3). Catalysed by formate--tetrahydrofolate ligase: fhs (HM1_0672).

## Heme biosynthesis, archaea, siroheme => heme (module M00847, complete in this genome)
1) Siroheme => 12,18-Didecarboxysiroheme. Siroheme <=> 12,18-Didecarboxysiroheme + 2 CO2 (R12000, EC 4.1.1.111). Catalysed by siroheme decarboxylase: HM1_1970, HM1_1971.
2) 12,18-Didecarboxysiroheme <=> Fe-coproporphyrin III (R12001). Catalysed by Fe-coproporphyrin III synthase: HM1_1967.
3) Fe-coproporphyrin III => Heme. Fe-coproporphyrin III + 2 S-Adenosyl-L-methionine <=> Heme + 2 CO2 + 2 5'-Deoxyadenosine + 2 L-Methionine (R12002, EC 1.3.98.6). Catalysed by AdoMet-dependent heme synthase: HM1_1969.

## Cobalamin biosynthesis, anaerobic, uroporphyrinogen III => sirohydrochlorin => cobyrinate a,c-diamide (module M00924, partly present)
1) Uroporphyrinogen III => Precorrin 2. 2 S-Adenosyl-L-methionine + Uroporphyrinogen III <=> 2 S-Adenosyl-L-homocysteine + Precorrin 2 (R03194, EC 2.1.1.107). Catalysed by uroporphyrinogen III methyltransferase / synthase: cobA (HM1_1966).
2) Precorrin 2 => Sirohydrochlorin. Precorrin 2 + NAD+ <=> Sirohydrochlorin + NADH + H+ (R03947, EC 1.3.1.76). Catalysed by precorrin-2 dehydrogenase: HM1_1963.
3) Sirohydrochlorin => Cobalt-sirohydrochlorin. Sirohydrochlorin + Cobalt ion <=> Cobalt-sirohydrochlorin + 2 H+ (R05807, EC 4.99.1.3). Catalysed by sirohydrochlorin cobaltochelatase: cbiK (HM1_0528).
4) Cobalt-sirohydrochlorin => Cobalt-factor III. Cobalt-sirohydrochlorin + S-Adenosyl-L-methionine <=> Cobalt-factor III + S-Adenosyl-L-homocysteine (R05808, EC 2.1.1.151). Catalysed by precorrin-2/cobalt-factor-2 C20-methyltransferase: cbiL (HM1_2388).
5) Cobalt-factor III => Cobalt-precorrin 4. S-Adenosyl-L-methionine + Cobalt-factor III + Reduced acceptor <=> S-Adenosyl-L-homocysteine + Cobalt-precorrin 4 + Acceptor (R11580, EC 2.1.1.272). Catalysed by precorrin-3B C17-methyltransferase / cobalt-factor III methyltransferase: cbiH (HM1_2391).
6) Cobalt-precorrin 4 => Cobalt-precorrin 5A. Cobalt-precorrin 4 + S-Adenosyl-L-methionine <=> Cobalt-precorrin 5A + S-Adenosyl-L-homocysteine (R05810, EC 2.1.1.271). Catalysed by precorrin-4/cobalt-precorrin-4 C11-methyltransferase: cbiF (HM1_2389).
7) Cobalt-precorrin 5A => Cobalt-precorrin 5B. Cobalt-precorrin 5A + H2O <=> Cobalt-precorrin 5B + Acetaldehyde (R07772, EC 3.7.1.12). Catalysed by cobalt-precorrin 5A hydrolase: cbiG (HM1_2390).
8) Cobalt-precorrin 5B => Cobalt-precorrin 6. Cobalt-precorrin 5B + S-Adenosyl-L-methionine <=> Cobalt-precorrin 6 + S-Adenosyl-L-homocysteine (R07773, EC 2.1.1.195). Catalysed by cobalt-precorrin-5B (C1)-methyltransferase: cbiD (HM1_2386).
9) Cobalt-precorrin 6 => Cobalt-dihydro-precorrin 6. Cobalt-precorrin 6 + NADH + H+ <=> Cobalt-dihydro-precorrin 6 + NAD+ (R05812, EC 1.3.1.106). Catalysed by precorrin-6A/cobalt-precorrin-6A reductase: cbiJ (HM1_2392).
10) Cobalt-dihydro-precorrin 6 => Cobalt-precorrin 7. Cobalt-dihydro-precorrin 6 + S-Adenosyl-L-methionine <=> Cobalt-precorrin 7 + S-Adenosyl-L-homocysteine + CO2 (R07774, EC 2.1.1.196). Catalysed by precorrin-6B C5,15-methyltransferase / cobalt-precorrin-6B C5,C15-methyltransferase: cobL (HM1_2387).
11) Cobalt-precorrin 7 => Cobalt-precorrin 8. Cobalt-precorrin 7 + S-Adenosyl-L-methionine <=> Cobalt-precorrin 8 + S-Adenosyl-L-homocysteine (R07775, EC 2.1.1.289). Catalysed by precorrin-6B C5,15-methyltransferase / cobalt-precorrin-6B C5,C15-methyltransferase: cobL.
12) Cobalt-precorrin 8 <=> Cobyrinate (R05814, EC 5.4.99.60). Catalysed by precorrin-8X/cobalt-precorrin-8 methylmutase: HM1_2394.
13) Cobyrinate => Cob(II)yrinate a,c diamide. Cobyrinate + 2 L-Glutamine + 2 ATP + 2 H2O <=> Cob(II)yrinate a,c diamide + 2 L-Glutamate + 2 ADP + 2 Orthophosphate (R05815, EC 6.3.5.11). Catalysed by cobyrinic acid a,c-diamide synthase: cbiA (HM1_2399).

## Cobalamin biosynthesis, cobyrinate a,c-diamide => cobalamin (module M00122, partly present)
1) Cob(II)yrinate a,c diamide => Adenosyl cobyrinate a,c diamide. 2 ATP + 2 Cob(II)yrinate a,c diamide + [Reduced NADPH---hemoprotein reductase] <=> 2 Triphosphate + 2 Adenosyl cobyrinate a,c diamide + [Oxidized NADPH---hemoprotein reductase] (R12184, EC 2.5.1.17). Catalysed by cob(I)alamin adenosyltransferase: cobO (HM1_1898), cobO (HM1_2400).
2) Adenosyl cobyrinate a,c diamide => Adenosyl cobyrinate hexaamide. Adenosyl cobyrinate a,c diamide + 4 L-Glutamine + 4 ATP + 4 H2O <=> Adenosyl cobyrinate hexaamide + 4 L-Glutamate + 4 Orthophosphate + 4 ADP (R05225, EC 6.3.5.10). Catalysed by adenosylcobyric acid synthase: cobQ (HM1_2397).
3) Adenosyl cobyrinate hexaamide => Adenosyl cobinamide. ATP + Adenosyl cobyrinate hexaamide + (R)-1-Aminopropan-2-ol <=> ADP + Orthophosphate + Adenosyl cobinamide (R07302, EC 6.3.1.10). Catalysed by adenosylcobinamide-phosphate synthase: cbiB (HM1_2398).
4) Adenosyl cobinamide => Adenosyl cobinamide phosphate. Adenosyl cobinamide + ATP <=> Adenosyl cobinamide phosphate + ADP (R05221, EC 2.7.1.156). Catalysed by adenosylcobinamide kinase / adenosylcobinamide-phosphate guanylyltransferase: HM1_2396. Alternatively: Adenosyl cobinamide + GTP <=> Adenosyl cobinamide phosphate + GDP (R06558, EC 2.7.1.156). Catalysed by adenosylcobinamide kinase / adenosylcobinamide-phosphate guanylyltransferase: HM1_2396.
Alternative to steps 3-4: Adenosyl cobyrinate hexaamide => Adenosyl cobinamide phosphate. Adenosyl cobyrinate hexaamide + D-1-Aminopropan-2-ol O-phosphate + ATP <=> Adenosyl cobinamide phosphate + ADP + Orthophosphate (R06529, EC 6.3.1.10). Catalysed by adenosylcobinamide-phosphate synthase: cbiB.
5) Adenosyl cobinamide phosphate => Adenosine-GDP-cobinamide. Adenosyl cobinamide phosphate + GTP <=> Adenosine-GDP-cobinamide + Diphosphate (R05222, EC 2.7.7.62). Catalysed by adenosylcobinamide kinase / adenosylcobinamide-phosphate guanylyltransferase: HM1_2396.
6) New starting compound: Dimethylbenzimidazole => N1-(5-Phospho-alpha-D-ribosyl)-5,6-dimethylbenzimidazole. Nicotinate D-ribonucleotide + Dimethylbenzimidazole <=> Nicotinate + N1-(5-Phospho-alpha-D-ribosyl)-5,6-dimethylbenzimidazole + H+ (R04148, EC 2.4.2.21). Catalysed by nicotinate-nucleotide--dimethylbenzimidazole phosphoribosyltransferase: cobT (HM1_2401).
7) N1-(5-Phospho-alpha-D-ribosyl)-5,6-dimethylbenzimidazole => alpha-Ribazole. Reaction R04594. No gene is listed for this step.
8) Adenosine-GDP-cobinamide + alpha-Ribazole => Cobamide coenzyme. Cobamide coenzyme + GMP <=> Adenosine-GDP-cobinamide + alpha-Ribazole (R05223, EC 2.7.8.26). Catalysed by adenosylcobinamide-GDP ribazoletransferase: cobS (HM1_2402).

## Riboflavin biosynthesis, plants and bacteria, GTP => riboflavin/FMN/FAD (module M00125, partly present)
1) GTP => 2,5-Diamino-6-(5-phospho-D-ribosylamino)pyrimidin-4(3H)-one. GTP + 4 H2O <=> Formate + 2,5-Diamino-6-(5-phospho-D-ribosylamino)pyrimidin-4(3H)-one + 2 Orthophosphate (R00425, EC 3.5.4.25). Catalysed by 3,4-dihydroxy 2-butanone 4-phosphate synthase / GTP cyclohydrolase II: ribAB (HM1_2143).
2) 2,5-Diamino-6-(5-phospho-D-ribosylamino)pyrimidin-4(3H)-one => 5-Amino-6-(5'-phosphoribosylamino)uracil. 2,5-Diamino-6-(5-phospho-D-ribosylamino)pyrimidin-4(3H)-one + H2O <=> 5-Amino-6-(5'-phosphoribosylamino)uracil + Ammonia (R03459, EC 3.5.4.26). Catalysed by diaminohydroxyphosphoribosylaminopyrimidine deaminase / 5-amino-6-(5-phosphoribosylamino)uracil reductase: ribD (HM1_2141).
3) 5-Amino-6-(5'-phosphoribosylamino)uracil => 5-Amino-6-(5'-phospho-D-ribitylamino)uracil. 5-Amino-6-(5'-phospho-D-ribitylamino)uracil + NADP+ <=> 5-Amino-6-(5'-phosphoribosylamino)uracil + NADPH + H+ (R03458, EC 1.1.1.193). Catalysed by diaminohydroxyphosphoribosylaminopyrimidine deaminase / 5-amino-6-(5-phosphoribosylamino)uracil reductase: ribD.
4) 5-Amino-6-(5'-phospho-D-ribitylamino)uracil => 5-Amino-6-(1-D-ribitylamino)uracil. Reaction R07280. No gene is listed for this step.
5) New starting compound: D-Ribulose 5-phosphate => L-3,4-Dihydroxybutan-2-one 4-phosphate. D-Ribulose 5-phosphate <=> L-3,4-Dihydroxybutan-2-one 4-phosphate + Formate (R07281, EC 4.1.99.12). Catalysed by 3,4-dihydroxy 2-butanone 4-phosphate synthase / GTP cyclohydrolase II: ribAB.
6) 5-Amino-6-(1-D-ribitylamino)uracil + L-3,4-Dihydroxybutan-2-one 4-phosphate => 6,7-Dimethyl-8-(D-ribityl)lumazine. 5-Amino-6-(1-D-ribitylamino)uracil + L-3,4-Dihydroxybutan-2-one 4-phosphate <=> 6,7-Dimethyl-8-(D-ribityl)lumazine + 2 H2O + Orthophosphate (R04457, EC 2.5.1.78). Catalysed by 6,7-dimethyl-8-ribityllumazine synthase: ribH (HM1_2144).
7) 6,7-Dimethyl-8-(D-ribityl)lumazine => Riboflavin. 2 6,7-Dimethyl-8-(D-ribityl)lumazine <=> Riboflavin + 5-Amino-6-(1-D-ribitylamino)uracil (R00066, EC 2.5.1.9). Catalysed by riboflavin synthase: ribE (HM1_2142).
8) Riboflavin => FMN. ATP + Riboflavin <=> ADP + FMN (R00549, EC 2.7.1.26). Catalysed by riboflavin kinase / FMN adenylyltransferase: ribF (HM1_2318).
9) FMN => FAD. ATP + FMN <=> Diphosphate + FAD (R00161, EC 2.7.7.2). Catalysed by riboflavin kinase / FMN adenylyltransferase: ribF.

## Cobalamin biosynthesis, aerobic, uroporphyrinogen III => precorrin 2 => cobyrinate a,c-diamide (module M00925, partly present)
1) Uroporphyrinogen III => Precorrin 2. Reaction R03194 (cobA), as in step 1 of module M00924.
2) Precorrin 2 => Precorrin 3A. S-Adenosyl-L-methionine + Precorrin 2 <=> S-Adenosyl-L-homocysteine + Precorrin 3A + H+ (R03948, EC 2.1.1.130). Catalysed by precorrin-2/cobalt-factor-2 C20-methyltransferase: cbiL.
3) Precorrin 3A => Precorrin 3B. Reaction R05217. No gene is listed for this step.
4) Precorrin 3B => Precorrin 4. S-Adenosyl-L-methionine + Precorrin 3B <=> S-Adenosyl-L-homocysteine + Precorrin 4 (R05180, EC 2.1.1.131). Catalysed by precorrin-3B C17-methyltransferase / cobalt-factor III methyltransferase: cbiH.
5) Precorrin 4 => Precorrin 5. S-Adenosyl-L-methionine + Precorrin 4 <=> S-Adenosyl-L-homocysteine + Precorrin 5 (R05181, EC 2.1.1.133). Catalysed by precorrin-4/cobalt-precorrin-4 C11-methyltransferase: cbiF.
6) Precorrin 5 => Precorrin 6X. Reaction R05219. No gene is listed for this step.
7) Precorrin 6X => Precorrin 6Y. Precorrin 6Y + NADP+ <=> Precorrin 6X + NADPH + H+ (R05150, EC 1.3.1.54). Catalysed by precorrin-6A/cobalt-precorrin-6A reductase: cbiJ.
8) Precorrin 6Y => Precorrin 8X. 2 S-Adenosyl-L-methionine + Precorrin 6Y <=> 2 S-Adenosyl-L-homocysteine + Precorrin 8X + CO2 (R05149, EC 2.1.1.132). Catalysed by precorrin-6B C5,15-methyltransferase / cobalt-precorrin-6B C5,C15-methyltransferase: cobL.
9) Precorrin 8X <=> Hydrogenobyrinate (R05177, EC 5.4.99.61). Catalysed by precorrin-8X/cobalt-precorrin-8 methylmutase: HM1_2394.
10) Hydrogenobyrinate => Hydrogenobyrinate a,c diamide. Hydrogenobyrinate + 2 L-Glutamine + 2 ATP + 2 H2O <=> Hydrogenobyrinate a,c diamide + 2 Orthophosphate + 2 L-Glutamate + 2 ADP (R05224, EC 6.3.5.9). Catalysed by cobyrinic acid a,c-diamide synthase: cbiA.
11) Hydrogenobyrinate a,c diamide => Cob(II)yrinate a,c diamide. Reaction R05227. No gene is listed for this step.

## Heme biosynthesis, plants and bacteria, glutamate => heme (module M00121, partly present)
1) L-Glutamate => L-Glutamyl-tRNA(Glu). tRNA(Glu) + L-Glutamate + ATP <=> L-Glutamyl-tRNA(Glu) + Diphosphate + AMP (R05578, EC 6.1.1.17, 6.1.1.24). Catalysed by glutamyl-tRNA synthetase: gltX (HM1_2791); nondiscriminating glutamyl-tRNA synthetase: gltX (HM1_1355).
2) L-Glutamyl-tRNA(Glu) => (S)-4-Amino-5-oxopentanoate. L-Glutamyl-tRNA(Glu) + NADPH + H+ <=> (S)-4-Amino-5-oxopentanoate + tRNA(Glu) + NADP+ (R04109, EC 1.2.1.70). Catalysed by glutamyl-tRNA reductase: hemA (HM1_0704), hemA (HM1_1964).
3) (S)-4-Amino-5-oxopentanoate => 5-Aminolevulinate. 5-Aminolevulinate <=> (S)-4-Amino-5-oxopentanoate (R02272, EC 5.4.3.8). Catalysed by glutamate-1-semialdehyde 2,1-aminomutase: hemL (HM1_1972).
4) 5-Aminolevulinate => Porphobilinogen. 2 5-Aminolevulinate <=> Porphobilinogen + 2 H2O (R00036, EC 4.2.1.24). Catalysed by porphobilinogen synthase: hemB (HM1_1968).
5) Porphobilinogen => Hydroxymethylbilane. 4 Porphobilinogen + H2O <=> Hydroxymethylbilane + 4 Ammonia (R00084, EC 2.5.1.61). Catalysed by hydroxymethylbilane synthase: hemC (HM1_1965).
6) Hydroxymethylbilane => Uroporphyrinogen III. Hydroxymethylbilane <=> Uroporphyrinogen III + H2O (R03165, EC 4.2.1.75). Catalysed by uroporphyrinogen III methyltransferase / synthase: cobA.
7) Uroporphyrinogen III => Coproporphyrinogen III. Reaction R03197. No gene is listed for this step.
8) Coproporphyrinogen III => Protoporphyrinogen IX. Reaction R03220 or R06895. No gene is listed for this step.
9) Protoporphyrinogen IX => Protoporphyrin. Protoporphyrinogen IX + 3 Quinone <=> Protoporphyrin + 3 Hydroquinone (R09489, EC 1.3.5.3). Catalysed by menaquinone-dependent protoporphyrinogen oxidase: HM1_0647.
10) Protoporphyrin => Heme. Reaction R00310. No gene is listed for this step.

## Thiamine biosynthesis, prokaryotes, AIR (+ DXP/tyrosine) => TMP/TPP (module M00127, partly present)
1) Sulfur-carrier protein => Adenylyl-[sulfur-carrier protein]. Reaction R07459. No gene is listed for this step.
2) Adenylyl-[sulfur-carrier protein] => Thiocarboxy-[sulfur-carrier protein]. Reaction R07461. No gene is listed for this step.
3) New starting compound: L-Tyrosine => Iminoglycine. L-Tyrosine + S-Adenosyl-L-methionine + Reduced acceptor <=> Iminoglycine + 4-Cresol + 5'-Deoxyadenosine + L-Methionine + Acceptor (R10246, EC 4.1.99.19). Catalysed by 2-iminoacetate synthase: thiH (HM1_2030).
4) 1-Deoxy-D-xylulose 5-phosphate + Iminoglycine + Thiocarboxy-[sulfur-carrier protein] => 2-[(2R,5Z)-2-Carboxy-4-methylthiazol-5(2H)-ylidene]ethyl phosphate. 1-Deoxy-D-xylulose 5-phosphate + Iminoglycine + Thiocarboxy-[sulfur-carrier protein] <=> 2-[(2R,5Z)-2-Carboxy-4-methylthiazol-5(2H)-ylidene]ethyl phosphate + Sulfur-carrier protein + 2 H2O (R10247, EC 2.8.1.10). Catalysed by thiazole synthase: thiG (HM1_2031).
5) 2-[(2R,5Z)-2-Carboxy-4-methylthiazol-5(2H)-ylidene]ethyl phosphate => 2-(2-Carboxy-4-methylthiazol-5-yl)ethyl phosphate. Reaction R09977. No gene is listed for this step.
6) New starting compound: Aminoimidazole ribotide => 4-Amino-2-methyl-5-(phosphooxymethyl)pyrimidine. Aminoimidazole ribotide + S-Adenosyl-L-methionine <=> 4-Amino-2-methyl-5-(phosphooxymethyl)pyrimidine + 5'-Deoxyadenosine + L-Methionine + Formate + CO (R03472, EC 4.1.99.17). Catalysed by phosphomethylpyrimidine synthase: thiC (HM1_0202), thiC (HM1_2074).
7) 4-Amino-2-methyl-5-(phosphooxymethyl)pyrimidine => 4-Amino-5-hydroxymethyl-2-methylpyrimidine diphosphate. ATP + 4-Amino-2-methyl-5-(phosphooxymethyl)pyrimidine <=> ADP + 4-Amino-5-hydroxymethyl-2-methylpyrimidine diphosphate (R04509, EC 2.7.4.7). Catalysed by hydroxymethylpyrimidine/phosphomethylpyrimidine kinase: thiD (HM1_0204).
8) 4-Amino-5-hydroxymethyl-2-methylpyrimidine diphosphate + 2-(2-Carboxy-4-methylthiazol-5-yl)ethyl phosphate => Thiamin monophosphate. 4-Amino-5-hydroxymethyl-2-methylpyrimidine diphosphate + 2-(2-Carboxy-4-methylthiazol-5-yl)ethyl phosphate <=> Thiamin monophosphate + Diphosphate + CO2 (R10712, EC 2.5.1.3). Catalysed by thiamine-phosphate pyrophosphorylase: HM1_0113.
9) Thiamin monophosphate => Thiamin diphosphate. ATP + Thiamin monophosphate <=> ADP + Thiamin diphosphate (R00617, EC 2.7.4.16). Catalysed by thiamine-monophosphate kinase: thiL (HM1_0203).

## De novo pyrimidine biosynthesis, glutamine (+ PRPP) => UMP (module M00051, partly present)
1) L-Glutamine => Carbamoyl phosphate. 2 ATP + L-Glutamine + HCO3- + H2O <=> 2 ADP + Orthophosphate + L-Glutamate + Carbamoyl phosphate (R00575, EC 6.3.5.5). Catalysed by carbamoyl-phosphate synthase large subunit: carB (HM1_1434), carB (HM1_2110); carbamoyl-phosphate synthase small subunit: carA (HM1_1432), carA (HM1_2109).
2) Carbamoyl phosphate => N-Carbamoyl-L-aspartate. Carbamoyl phosphate + L-Aspartate <=> Orthophosphate + N-Carbamoyl-L-aspartate (R01397, EC 2.1.3.2). Catalysed by aspartate carbamoyltransferase catalytic subunit: pyrB (HM1_2107).
3) N-Carbamoyl-L-aspartate => (S)-Dihydroorotate. (S)-Dihydroorotate + H2O <=> N-Carbamoyl-L-aspartate (R01993, EC 3.5.2.3). Catalysed by dihydroorotase: pyrC (HM1_2108).
4) (S)-Dihydroorotate => Orotate. (S)-Dihydroorotate + NAD+ <=> Orotate + H+ + NADH (R01869, EC 1.3.1.14). Catalysed by dihydroorotate dehydrogenase electron transfer subunit: pyrK (HM1_2111); dihydroorotate dehydrogenase (NAD+) catalytic subunit: pyrD (HM1_2112).
5) Orotate + 5-Phospho-alpha-D-ribose 1-diphosphate => Orotidine 5'-phosphate. Orotidine 5'-phosphate + Diphosphate <=> Orotate + 5-Phospho-alpha-D-ribose 1-diphosphate (R01870, EC 2.4.2.10). Catalysed by orotate phosphoribosyltransferase: pyrE (HM1_0242).
6) Orotidine 5'-phosphate => UMP. Orotidine 5'-phosphate <=> UMP + CO2 (R00965, EC 4.1.1.23). Catalysed by orotidine-5'-phosphate decarboxylase: pyrF (HM1_0241).

## Pimeloyl-ACP biosynthesis, BioC-BioH pathway, malonyl-ACP => pimeloyl-ACP (module M00572, partly present)
1) Malonyl-[acyl-carrier protein] => Malonyl-[acp] methyl ester. Reaction R09543. No gene is listed for this step.
2) Malonyl-[acp] methyl ester => 3-Ketoglutaryl-[acp] methyl ester. Malonyl-[acp] methyl ester + Malonyl-[acyl-carrier protein] <=> 3-Ketoglutaryl-[acp] methyl ester + CO2 + Acyl-carrier protein (R10115, EC 2.3.1.179). Catalysed by 3-oxoacyl-[acyl-carrier-protein] synthase II: HM1_2168.
3) 3-Ketoglutaryl-[acp] methyl ester => 3-Hydroxyglutaryl-[acp] methyl ester. 3-Ketoglutaryl-[acp] methyl ester + NADPH + H+ <=> 3-Hydroxyglutaryl-[acp] methyl ester + NADP+ (R10116, EC 1.1.1.100). Catalysed by 3-oxoacyl-[acyl-carrier protein] reductase: fabG (HM1_1246), fabG (HM1_2165).
4) 3-Hydroxyglutaryl-[acp] methyl ester => Enoylglutaryl-[acp] methyl ester. 3-Hydroxyglutaryl-[acp] methyl ester <=> Enoylglutaryl-[acp] methyl ester + H2O (R10117, EC 4.2.1.59). Catalysed by 3-hydroxyacyl-[acyl-carrier-protein] dehydratase: fabZ (HM1_1184).
5) Enoylglutaryl-[acp] methyl ester => Glutaryl-[acp] methyl ester. Reaction R10118. No gene is listed for this step.
6) Glutaryl-[acp] methyl ester => 3-Ketopimeloyl-[acp] methyl ester. Glutaryl-[acp] methyl ester + Malonyl-[acyl-carrier protein] <=> 3-Ketopimeloyl-[acp] methyl ester + CO2 + Acyl-carrier protein (R10119, EC 2.3.1.179). Catalysed by 3-oxoacyl-[acyl-carrier-protein] synthase II: HM1_2168.
7) 3-Ketopimeloyl-[acp] methyl ester => 3-Hydroxypimeloyl-[acp] methyl ester. 3-Ketopimeloyl-[acp] methyl ester + NADPH + H+ <=> 3-Hydroxypimeloyl-[acp] methyl ester + NADP+ (R10120, EC 1.1.1.100). Catalysed by 3-oxoacyl-[acyl-carrier protein] reductase: fabG.
8) 3-Hydroxypimeloyl-[acp] methyl ester => Enoylpimeloyl-[acp] methyl ester. 3-Hydroxypimeloyl-[acp] methyl ester <=> Enoylpimeloyl-[acp] methyl ester + H2O (R10121, EC 4.2.1.59). Catalysed by 3-hydroxyacyl-[acyl-carrier-protein] dehydratase: fabZ.
9) Enoylpimeloyl-[acp] methyl ester => Pimeloyl-[acyl-carrier protein] methyl ester. Reaction R10122. No gene is listed for this step.
10) Pimeloyl-[acyl-carrier protein] methyl ester => Pimeloyl-[acyl-carrier protein]. Reaction R09725. No gene is listed for this step.

## Molybdenum cofactor biosynthesis, GTP => molybdenum cofactor (module M00880, partly present)
1) GTP => (8S)-3',8-Cyclo-7,8-dihydroguanosine 5'-triphosphate. GTP + S-Adenosyl-L-methionine + Reduced acceptor <=> (8S)-3',8-Cyclo-7,8-dihydroguanosine 5'-triphosphate + 5'-Deoxyadenosine + L-Methionine + Acceptor (R09394, EC 4.1.99.22). Catalysed by GTP 3',8-cyclase: moaA (HM1_0064).
2) (8S)-3',8-Cyclo-7,8-dihydroguanosine 5'-triphosphate => Precursor Z. (8S)-3',8-Cyclo-7,8-dihydroguanosine 5'-triphosphate + H2O <=> Precursor Z + Diphosphate (R11372, EC 4.6.1.17). Catalysed by cyclic pyranopterin monophosphate synthase: moaC (HM1_0063).
3) Precursor Z => Molybdopterin. Reaction R09395. No gene is listed for this step.
4) Molybdopterin => Adenylated molybdopterin. ATP + Molybdopterin <=> Diphosphate + Adenylated molybdopterin (R09726, EC 2.7.7.75). Catalysed by molybdopterin adenylyltransferase: HM1_0061.
5) Adenylated molybdopterin => Molybdoenzyme molybdenum cofactor. Adenylated molybdopterin + Molybdate <=> Molybdoenzyme molybdenum cofactor + AMP + H2O (R09735, EC 2.10.1.1). Catalysed by molybdopterin molybdotransferase: moeA (HM1_2675), HM1_2676.

## Biotin biosynthesis, pimeloyl-ACP/CoA => biotin (module M00123, partly present)
1) Pimeloyl-[acyl-carrier protein] => 8-Amino-7-oxononanoate. Reaction R10124. No gene is listed for this step.
2) New starting compound: Pimeloyl-CoA => 8-Amino-7-oxononanoate. Reaction R03210. No gene is listed for this step.
3) 8-Amino-7-oxononanoate => 7,8-Diaminononanoate. S-Adenosyl-L-methionine + 8-Amino-7-oxononanoate <=> S-Adenosyl-4-methylthio-2-oxobutanoate + 7,8-Diaminononanoate (R03231, EC 2.6.1.62). Catalysed by adenosylmethionine---8-amino-7-oxononanoate aminotransferase: bioA (HM1_0395).
4) 7,8-Diaminononanoate => Dethiobiotin. ATP + 7,8-Diaminononanoate + CO2 <=> ADP + Orthophosphate + Dethiobiotin (R03182, EC 6.3.3.3). Catalysed by dethiobiotin synthetase: bioD (HM1_0394).
5) Dethiobiotin => Biotin. Dethiobiotin + Sulfur donor + 2 S-Adenosyl-L-methionine + 2 e- + 2 H+ <=> Biotin + 2 L-Methionine + 2 5'-Deoxyadenosine (R01078, EC 2.8.1.6). Catalysed by biotin synthase: bioB (HM1_1678).

## Menaquinone biosynthesis, modified futalosine pathway (module M00931, partly present)
1) Chorismate => 3-[(1-Carboxyvinyl)oxy]benzoate. Chorismate <=> 3-[(1-Carboxyvinyl)oxy]benzoate + H2O (R10666, EC 4.2.1.151). Catalysed by chorismate dehydratase: HM1_1948.
2) 3-[(1-Carboxyvinyl)oxy]benzoate => 6-Amino-6-deoxyfutalosine. S-Adenosyl-L-methionine + 3-[(1-Carboxyvinyl)oxy]benzoate + H2O <=> 6-Amino-6-deoxyfutalosine + L-Methionine + HCO3- (R10667, EC 2.5.1.120). Catalysed by aminodeoxyfutalosine synthase: HM1_1947.
3) 6-Amino-6-deoxyfutalosine => Dehypoxanthine futalosine. Reaction R10668. No gene is listed for this step.
4) Dehypoxanthine futalosine => Cyclic dehypoxanthine futalosine. Dehypoxanthine futalosine + S-Adenosyl-L-methionine <=> Cyclic dehypoxanthine futalosine + 5'-Deoxyadenosine + L-Methionine (R08588, EC 1.21.98.1). Catalysed by cyclic dehypoxanthinyl futalosine synthase: HM1_1949.
5) Cyclic dehypoxanthine futalosine => 1,4-Dihydroxy-6-naphthoate. Reaction R08589. No gene is listed for this step.

## Further reactions
Demethylmenaquinol => Menaquinol. Demethylmenaquinol + S-Adenosyl-L-methionine <=> Menaquinol + S-Adenosyl-L-homocysteine (R09736, EC 2.1.1.163). Catalysed by demethylmenaquinone methyltransferase / 2-methoxy-6-polyprenyl-1,4-benzoquinol methylase: ubiE (HM1_1944).
4-Hydroxybenzoate + all-trans-Polyprenyl diphosphate => 4-Hydroxy-3-polyprenylbenzoate. all-trans-Polyprenyl diphosphate + 4-Hydroxybenzoate <=> 4-Hydroxy-3-polyprenylbenzoate + Diphosphate (R05000, EC 2.5.1.39). Catalysed by 4-hydroxybenzoate polyprenyltransferase: ubiA (HM1_1946).
4-Hydroxy-3-polyprenylbenzoate => 2-Polyprenylphenol. 2-Polyprenylphenol + CO2 <=> 4-Hydroxy-3-polyprenylbenzoate (R04985, EC 4.1.1.98). Catalysed by 4-hydroxy-3-polyprenylbenzoate decarboxylase: ubiX (HM1_1945); flavin prenyltransferase: ubiX (HM1_2049).
2-Methoxy-6-all-trans-polyprenyl-1,4-benzoquinol => 5-Methoxy-2-methyl-3-(all-trans-polyprenyl)benzene-1,4-diol. S-Adenosyl-L-methionine + 2-Methoxy-6-all-trans-polyprenyl-1,4-benzoquinol <=> S-Adenosyl-L-homocysteine + 5-Methoxy-2-methyl-3-(all-trans-polyprenyl)benzene-1,4-diol (R09737, EC 2.1.1.201). Catalysed by demethylmenaquinone methyltransferase / 2-methoxy-6-polyprenyl-1,4-benzoquinol methylase: ubiE.
D-Mannose 1-phosphate => GDP-mannose. GTP + D-Mannose 1-phosphate <=> Diphosphate + GDP-mannose (R00885, EC 2.7.7.13). Catalysed by mannose-1-phosphate guanylyltransferase: HM1_3137.
7,8-Dihydroneopterin => 6-(Hydroxymethyl)-7,8-dihydropterin. 7,8-Dihydroneopterin <=> Glycolaldehyde + 6-(Hydroxymethyl)-7,8-dihydropterin (R03504, EC 4.1.2.25). Catalysed by dihydroneopterin aldolase / 2-amino-4-hydroxy-6-hydroxymethyldihydropteridine diphosphokinase: folB (HM1_0669).
6-(Hydroxymethyl)-7,8-dihydropterin => Dihydropteroate. 6-(Hydroxymethyl)-7,8-dihydropterin + 4-Aminobenzoate <=> Dihydropteroate + H2O (R03066, EC 2.5.1.15). Catalysed by dihydropteroate synthase: folP (HM1_0670).
6-Hydroxymethyl-7,8-dihydropterin diphosphate => Dihydropteroate. 6-Hydroxymethyl-7,8-dihydropterin diphosphate + 4-Aminobenzoate <=> Diphosphate + Dihydropteroate (R03067, EC 2.5.1.15). Catalysed by dihydropteroate synthase: folP.
Dihydropteroate => Dihydrofolate. ATP + Dihydropteroate + L-Glutamate <=> ADP + Orthophosphate + Dihydrofolate (R02237, EC 6.3.2.12, 6.3.2.17). Catalysed by dihydrofolate synthase / folylpolyglutamate synthase: folC (HM1_2748).
D-Glucose 1-phosphate => UDP-glucose. UTP + D-Glucose 1-phosphate <=> Diphosphate + UDP-glucose (R00289, EC 2.7.7.9). Catalysed by UTP--glucose-1-phosphate uridylyltransferase: galU (HM1_1115).
2-Oxo-3-hydroxy-4-phosphobutanoate <=> O-Phospho-4-hydroxy-L-threonine. O-Phospho-4-hydroxy-L-threonine + 2-Oxoglutarate <=> 2-Oxo-3-hydroxy-4-phosphobutanoate + L-Glutamate (R05085, EC 2.6.1.52). Catalysed by phosphoserine aminotransferase: serC (HM1_2036).
Thiamin monophosphate => Thiamine. Thiamin monophosphate + H2O <=> Thiamine + Orthophosphate (R02135, EC 3.1.3.1). Catalysed by alkaline phosphatase: HM1_2777.
Phosphoenolpyruvate => (2R)-O-Phospho-3-sulfolactate. (2R)-O-Phospho-3-sulfolactate <=> Sulfite + Phosphoenolpyruvate (R07476, EC 4.4.1.19). Catalysed by phosphosulfolactate synthase: HM1_0946.
(2R)-O-Phospho-3-sulfolactate => (2R)-3-Sulfolactate. (2R)-O-Phospho-3-sulfolactate + H2O <=> (2R)-3-Sulfolactate + Orthophosphate (R05789, EC 3.1.3.71). Catalysed by 2-phosphosulfolactate phosphatase: comB (HM1_0947).
8-Amino-7-(carboxyamino)nonanoate => Dethiobiotin. 8-Amino-7-(carboxyamino)nonanoate + ATP <=> Dethiobiotin + ADP + Orthophosphate (R12934, EC 6.3.3.3). Catalysed by dethiobiotin synthetase: bioD.
D-Ribose 5-phosphate + D-Glyceraldehyde 3-phosphate + L-Glutamine => Pyridoxal phosphate. D-Ribose 5-phosphate + D-Glyceraldehyde 3-phosphate + L-Glutamine <=> Pyridoxal phosphate + L-Glutamate + 3 H2O + Orthophosphate (R10089, EC 4.3.3.6). Catalysed by pyridoxal 5'-phosphate synthase pdxS subunit: HM1_0855; pyridoxal 5'-phosphate synthase pdxT subunit: pdxT (HM1_0854).
7,8-Dihydroneopterin 3'-triphosphate => 7,8-Dihydroneopterin. 7,8-Dihydroneopterin 3'-triphosphate + 3 H2O <=> 7,8-Dihydroneopterin + 3 Orthophosphate (R04620, EC 3.1.3.1). Catalysed by alkaline phosphatase: HM1_2777.
GTP => 7,8-Dihydroneopterin 3'-triphosphate. GTP + H2O <=> 7,8-Dihydroneopterin 3'-triphosphate + Formate (R00424, EC 3.5.4.16). Catalysed by GTP cyclohydrolase IA: folE (HM1_2556).
7,8-Dihydroneopterin 3'-triphosphate => 6-Pyruvoyltetrahydropterin. 7,8-Dihydroneopterin 3'-triphosphate <=> 6-Pyruvoyltetrahydropterin + Triphosphate (R04286, EC 4.2.3.12). Catalysed by 6-pyruvoyltetrahydropterin/6-carboxytetrahydropterin synthase: HM1_0437.
4-Methyl-5-(2-phosphooxyethyl)thiazole + 4-Amino-5-hydroxymethyl-2-methylpyrimidine diphosphate => Thiamin monophosphate. 4-Amino-5-hydroxymethyl-2-methylpyrimidine diphosphate + 4-Methyl-5-(2-phosphooxyethyl)thiazole <=> Diphosphate + Thiamin monophosphate (R03223, EC 2.5.1.3). Catalysed by thiamine-phosphate pyrophosphorylase: HM1_0113.
NAD+ => NADP+. ATP + NAD+ <=> ADP + NADP+ (R00104, EC 2.7.1.23). Catalysed by NAD+ kinase: nadF (HM1_0298).
Tetrahydrofolate <=> THF-L-glutamate. ATP + Tetrahydrofolate + L-Glutamate <=> ADP + Orthophosphate + THF-L-glutamate (R00942, EC 6.3.2.17). Catalysed by dihydrofolate synthase / folylpolyglutamate synthase: folC.
4-Amino-5-hydroxymethyl-2-methylpyrimidine => 4-Amino-2-methyl-5-(phosphooxymethyl)pyrimidine. ATP + 4-Amino-5-hydroxymethyl-2-methylpyrimidine <=> ADP + 4-Amino-2-methyl-5-(phosphooxymethyl)pyrimidine (R03471, EC 2.7.1.49). Catalysed by hydroxymethylpyrimidine/phosphomethylpyrimidine kinase: thiD.
Pyridoxal <=> Pyridoxal phosphate. ATP + Pyridoxal <=> ADP + Pyridoxal phosphate (R00174, EC 2.7.1.35). Catalysed by pyridoxine kinase: thiD (HM1_1020), pdxK (HM1_2145).
L-Methionine => S-Adenosyl-L-methionine. Orthophosphate + Diphosphate + S-Adenosyl-L-methionine <=> ATP + L-Methionine + H2O (R00177, EC 2.5.1.6). Catalysed by S-adenosylmethionine synthetase: metK (HM1_2130).
Cob(I)alamin => Cobamide coenzyme. ATP + Cob(I)alamin <=> Triphosphate + Cobamide coenzyme (R01492, EC 2.5.1.17). Catalysed by cob(I)alamin adenosyltransferase: cobO.
Pyridoxine <=> Pyridoxine phosphate. ATP + Pyridoxine <=> ADP + Pyridoxine phosphate (R01909, EC 2.7.1.35). Catalysed by pyridoxine kinase: thiD, pdxK.
L-Cysteine => [Enzyme]-S-sulfanylcysteine. [Enzyme]-cysteine + L-Cysteine <=> [Enzyme]-S-sulfanylcysteine + L-Alanine (R07460, EC 2.8.1.7). Catalysed by cysteine desulfurase: nifS (HM1_1864).
THF-polyglutamate <=> THF-polyglutamate. ATP + THF-polyglutamate(n) + L-Glutamate <=> ADP + Orthophosphate + THF-polyglutamate(n+1) (R04241, EC 6.3.2.17). Catalysed by dihydrofolate synthase / folylpolyglutamate synthase: folC.

## Modules complete in this genome
Adenine ribonucleotide biosynthesis, IMP => ADP,ATP (M00049)
Pyrimidine ribonucleotide biosynthesis, UMP => UDP/UTP,CDP/CTP (M00052)
C1-unit interconversion, prokaryotes (M00140)
NAD biosynthesis, aspartate => quinolinate => NAD (M00115)
Pantothenate biosynthesis, valine/L-aspartate => pantothenate (M00119)
Coenzyme A biosynthesis, pantothenate => CoA (M00120)
Heme biosynthesis, archaea, siroheme => heme (M00847)
Pyridoxal phosphate biosynthesis, R5P + glyceraldehyde-3P + glutamine => pyridoxal-P (M00916)
